Transport [c, e] in Saccharomyces cerevisiae S288C (part 2 of 2)
Subsystem of The Consensus Genome-Scale Metabolic Model of Yeast (nsdeshmukh306-ai/cncm-i745-digital-twin), a genome-scale metabolic model of Saccharomyces cerevisiae S288C. It holds 267 reactions and 116 genes.

reaction | equation | compartment | EC | gene rule | PMID
oxaloacetate transport | oxaloacetate [cytoplasm] <-> oxaloacetate [extracellular] | several | - | - | -
oxidized glutathione uniport | glutathione disulfide [extracellular] -> glutathione disulfide [cytoplasm] | several | - | OPT1 [YJL212C] | -
PAP uniport | adenosine 3',5'-bismonophosphate [extracellular] <-> adenosine 3',5'-bismonophosphate [cytoplasm] | several | - | - | -
phenylacetaldehyde transport | phenylacetaldehyde [cytoplasm] <-> phenylacetaldehyde [extracellular] | several | - | - | -
riboflavin transport | riboflavin [extracellular] -> riboflavin [cytoplasm] | several | - | MCH5 [YOR306C] | -
ribose transporter | D-ribose [extracellular] -> D-ribose [cytoplasm] | several | - | HXT7 [YDR342C] or HXT4 [YHR092C] | -
succinate transport | succinate [extracellular] <-> succinate [cytoplasm] | several | - | - | -
thymidine transport | thymidine [extracellular] <-> thymidine [cytoplasm] | several | - | - | -
trehalose transporter | H+ [cytoplasm] + trehalose [cytoplasm] -> H+ [extracellular] + trehalose [extracellular] | several | - | - | 10957961 Closed in the default model.
tryptophol transport | tryptophol [cytoplasm] <-> tryptophol [extracellular] | several | - | - | -
xanthine transport | 9H-xanthine [extracellular] <-> 9H-xanthine [cytoplasm] | several | - | - | -
xanthosine transport | xanthosine [extracellular] -> xanthosine [cytoplasm] | several | - | - | -
xylitol transport | xylitol [extracellular] <-> xylitol [cytoplasm] | several | - | HXT15 [YDL245C] or FPS1 [YLL043W] | -
14-demethyllanosterol transport | 14-demethyllanosterol [extracellular] <-> 14-demethyllanosterol [cytoplasm] | several | - | - | -
ergosta-5,7,22,24(28)-tetraen-3beta-ol transport | ergosta-5,7,22,24(28)-tetraen-3beta-ol [extracellular] <-> ergosta-5,7,22,24(28)-tetraen-3beta-ol [cytoplasm] | several | - | - | -
octanoate (n-C8:0) transport | octanoate [extracellular] <-> octanoate [cytoplasm] | several | - | - | -
decanoate (n-C10:0) transport | decanoate [extracellular] <-> decanoate [cytoplasm] | several | - | - | -
laurate (n-C12:0) transport | laurate [extracellular] <-> laurate [cytoplasm] | several | - | FAT1 [YBR041W] | -
butyrate (n-C4:0) transport | butyrate [extracellular] <-> butyrate [cytoplasm] | several | - | AQR1 [YNL065W] | -
hexanoate (n-C6:0) transport | hexanoate [extracellular] <-> hexanoate [cytoplasm] | several | - | AQR1 [YNL065W] | -
octadecenoate (n-C18:1) transport | oleate [extracellular] <-> oleate [cytoplasm] | several | - | FAT1 [YBR041W] | -
P-type cation-transporting ATPase (EC 3.6.3.3) (Cadmium resistance protein 2) (Cadmium-translocating P-type ATPase) (Cd(2+)-exporting ATPase) | ATP [cytoplasm] + H2O [cytoplasm] + cadmium(2+) [cytoplasm] -> ADP [cytoplasm] + H+ [cytoplasm] + phosphate [cytoplasm] + cadmium(2+) [extracellular] | several | 3.6.3.3 | PCA1 [YBR295W] | -
Sodium transport ATPase 5 (EC 3.6.3.7) | ATP [cytoplasm] + H2O [cytoplasm] + sodium [cytoplasm] -> ADP [cytoplasm] + H+ [cytoplasm] + phosphate [cytoplasm] + sodium [extracellular] | several | 3.6.3.7 | ENA5 [YDR038C] or ENA2 [YDR039C] or ENA1 [YDR040C] | -
glycerol 2-phosphate(2-) transport | glycerol 2-phosphate(2-) [extracellular] <-> glycerol 2-phosphate(2-) [cytoplasm] | several | - | - | -
L-Threonine phosphate transport in via proton symport | H+ [extracellular] + O-phospho-L-threonine [extracellular] -> H+ [cytoplasm] + O-phospho-L-threonine [cytoplasm] | several | - | - | -
Guanosine transport via proton symport | H+ [extracellular] + guanosine 2'-monophosphate [extracellular] -> H+ [cytoplasm] + guanosine 2'-monophosphate [cytoplasm] | several | - | - | -
Guanosine transport via proton symport(for 3'-GMP) | H+ [extracellular] + 3'-GMP [extracellular] -> H+ [cytoplasm] + 3'-GMP [cytoplasm] | several | - | - | -
2-Phosphoglycolate transport in/out via proton symport | H+ [extracellular] + 2-phosphoglycolate [extracellular] -> H+ [cytoplasm] + 2-phosphoglycolate [cytoplasm] | several | - | - | -
cysteamine S-phosphate transport via proton symport | cysteamine S-phosphate [extracellular] <-> cysteamine S-phosphate [cytoplasm] | several | - | - | -
2-aminobutyrate transport | H+ [extracellular] + 2-aminobutanoate [extracellular] -> H+ [cytoplasm] + 2-aminobutanoate [cytoplasm] | several | - | - | -
Uridine 2'-phosphate transport in via proton symport | H+ [extracellular] + uridine 2'-phosphate [extracellular] -> H+ [cytoplasm] + uridine 2'-phosphate [cytoplasm] | several | - | - | -
3'-UMP transport in via proton symport | H+ [extracellular] + 3'-UMP [extracellular] -> H+ [cytoplasm] + 3'-UMP [cytoplasm] | several | - | - | -
Gly-Met transport via proton symport | H+ [extracellular] + Gly-Met [extracellular] -> H+ [cytoplasm] + Gly-Met [cytoplasm] | several | - | DAL5 [YJR152W] or PTR2 [YKR093W] | -
N-phosphocreatine transport | H+ [extracellular] + N-phosphocreatine [extracellular] -> H+ [cytoplasm] + N-phosphocreatine [cytoplasm] | several | - | - | -
creatinine transport | H+ [extracellular] + creatinine [extracellular] -> H+ [cytoplasm] + creatinine [cytoplasm] | several | - | - | -
L-arginine phosphate transport in/out via proton symport | H+ [extracellular] + N(omega)-phospho-L-arginine [extracellular] -> H+ [cytoplasm] + N(omega)-phospho-L-arginine [cytoplasm] | several | - | - | -
Tripolyphosphate transport in via proton symport | H+ [extracellular] + triphosphate [extracellular] -> H+ [cytoplasm] + triphosphate [cytoplasm] | several | - | - | -
Cytidine- 2'- Monophosphate transport in via proton symport | H+ [extracellular] + cytidine 2'-phosphate [extracellular] -> H+ [cytoplasm] + cytidine 2'-phosphate [cytoplasm] | several | - | - | -
2',3'-Cyclic UMP transport in via proton symport | H+ [extracellular] + 2',3'-cyclic UMP [extracellular] -> H+ [cytoplasm] + 2',3'-cyclic UMP [cytoplasm] | several | - | - | -
3-Sulfino-L-alanine transport via proton antiport | H+ [extracellular] + 3-sulfino-L-alanine [extracellular] -> H+ [cytoplasm] + 3-sulfino-L-alanine [cytoplasm] | several | - | - | -
3AMP transport via diffusion (extracellular to periplasm) | 3'-AMP [extracellular] <-> 3'-AMP [cytoplasm] | several | - | - | -
Palatinose transport in via proton symport | H+ [extracellular] + 6-O-alpha-D-glucopyranosyl-D-fructofuranose [extracellular] -> H+ [cytoplasm] + 6-O-alpha-D-glucopyranosyl-D-fructofuranose [cytoplasm] | several | - | - | -
Acetylcysteine transport via proton symport | H+ [extracellular] + N-acetyl-L-cysteine [extracellular] -> H+ [cytoplasm] + N-acetyl-L-cysteine [cytoplasm] | several | - | - | -
etrathionate transport via diffusion | tetrathionate [extracellular] <-> tetrathionate [cytoplasm] | several | - | - | -
5-Dehydro-D-gluconate transport via proton symport | H+ [extracellular] + 5-dehydro-D-gluconate [extracellular] -> H+ [cytoplasm] + 5-dehydro-D-gluconate [cytoplasm] | several | - | - | -
ala-L-asp-L transport via proton symport | H+ [extracellular] + Ala-Asp [extracellular] -> H+ [cytoplasm] + Ala-Asp [cytoplasm] | several | - | DAL5 [YJR152W] or PTR2 [YKR093W] | -
2',3'-Cyclic CMP transport in via proton symport | H+ [extracellular] + 2',3'-cyclic CMP [extracellular] -> H+ [cytoplasm] + 2',3'-cyclic CMP [cytoplasm] | several | - | - | -
Methanol diffusion | methanol [cytoplasm] -> methanol [extracellular] | several | - | - | -
alpha-Methyl-D-glucoside transport via proton symport | H+ [extracellular] + methyl alpha-D-glucopyranoside [extracellular] -> H+ [cytoplasm] + methyl alpha-D-glucopyranoside [cytoplasm] | several | - | - | -
D-tagatose uptake via diffusion | D-tagatose [extracellular] <-> D-tagatose [cytoplasm] | several | - | HXT15 [YDL245C] or HXT7 [YDR342C] or HXT6 [YDR343C] or HXT3 [YDR345C] or HXT13 [YEL069C] or HXT10 [YFL011W] or HXT4 [YHR092C] or HXT1 [YHR094C] or HXT5 [YHR096C] or HXT8 [YJL214W] or HXT16 [YJR158W] or HXT2 [YMR011W] or HXT17 [YNR072W] | -
Ala-Gln transport via proton symport | H+ [extracellular] + Ala-Gln [extracellular] -> H+ [cytoplasm] + Ala-Gln [cytoplasm] | several | - | DAL5 [YJR152W] or PTR2 [YKR093W] | -
Ala-Thr transport via proton symport (extracellular to cytosol) | H+ [extracellular] + Ala-Thr [extracellular] -> H+ [cytoplasm] + Ala-Thr [cytoplasm] | several | - | DAL5 [YJR152W] or PTR2 [YKR093W] | -
Gly-Asn transport via proton symport (extracellular to cytosol) | H+ [extracellular] + Gly-Asn [extracellular] -> H+ [cytoplasm] + Gly-Asn [cytoplasm] | several | - | DAL5 [YJR152W] or PTR2 [YKR093W] | -
glycerol 1-phosphate transport | glycerol 1-phosphate [extracellular] <-> glycerol 1-phosphate [cytoplasm] | several | - | - | -
D-O-Phosphoserine transport in/out via proton symport | H+ [extracellular] + O-phosphonatooxy-D-serine(2-) [extracellular] -> H+ [cytoplasm] + O-phosphonatooxy-D-serine(2-) [cytoplasm] | several | - | - | -
L-alanyl-L-glutamate transport in via proton symport | H+ [extracellular] + Ala-Glu [extracellular] -> H+ [cytoplasm] + Ala-Glu [cytoplasm] | several | - | DAL5 [YJR152W] or PTR2 [YKR093W] | -
L-Cysteate transport via proton symport | H+ [extracellular] + L-cysteate [extracellular] -> H+ [cytoplasm] + L-cysteate [cytoplasm] | several | - | - | -
2-Hydroxyethanesulfonate transport via proton symport | H+ [extracellular] + 2-hydroxyethane-1-sulfonate [extracellular] -> H+ [cytoplasm] + 2-hydroxyethane-1-sulfonate [cytoplasm] | several | - | - | -
3-Oxalomalate transport via proton symport | H+ [extracellular] + 3-oxalomalate(3-) [extracellular] -> H+ [cytoplasm] + 3-oxalomalate(3-) [cytoplasm] | several | - | - | -
Gly-Gln transport via proton symport | H+ [extracellular] + Gly-Gln [extracellular] -> H+ [cytoplasm] + Gly-Gln [cytoplasm] | several | - | DAL5 [YJR152W] or PTR2 [YKR093W] | -
N-Acetylmethionine transport via proton symport | H+ [extracellular] + N(alpha)-acetyl-L-methionine [extracellular] -> H+ [cytoplasm] + N(alpha)-acetyl-L-methionine [cytoplasm] | several | - | - | -
Phosphotyrosine transport via proton symport | H+ [extracellular] + O(4)-phospho-L-tyrosine [extracellular] -> H+ [cytoplasm] + O(4)-phospho-L-tyrosine [cytoplasm] | several | - | - | -
Ala-His transport via proton symport | H+ [extracellular] + Ala-His [extracellular] -> H+ [cytoplasm] + Ala-His [cytoplasm] | several | - | DAL5 [YJR152W] or PTR2 [YKR093W] | -
thymidine 3-monophosphate transport | thymidine 3'-monophosphate [extracellular] <-> thymidine 3'-monophosphate [cytoplasm] | several | - | - | -
thymidine 5-monophosphate transport | thymidine 5'-monophosphate [extracellular] <-> thymidine 5'-monophosphate [cytoplasm] | several | - | - | -
Gly-Glu transport via proton symport (extracellular to cytosol) | H+ [extracellular] + Gly-Glu [extracellular] -> H+ [cytoplasm] + Gly-Glu [cytoplasm] | several | - | DAL5 [YJR152W] or PTR2 [YKR093W] | -
23cGMP transport via diffusion (extracellular to periplasm) | 2',3'-cyclic GMP [extracellular] <-> 2',3'-cyclic GMP [cytoplasm] | several | - | - | -
D-Glycerate 2-phosphate transport in/out via proton symport | H+ [extracellular] + 2-phospho-D-glyceric acid [extracellular] -> 2-phospho-D-glyceric acid [cytoplasm] + H+ [cytoplasm] | several | - | - | -
3-Phospho-D-glycerate transport in/out via proton symport | H+ [extracellular] + 3-phosphonato-D-glycerate(3-) [extracellular] -> 3-phosphonato-D-glycerate(3-) [cytoplasm] + H+ [cytoplasm] | several | - | - | -
D-glucose 1-phosphate transport via diffusion | D-glucose 1-phosphate [extracellular] <-> D-glucose 1-phosphate [cytoplasm] | several | - | - | -
carbamoyl phosphate nuclear transport via diffusion | carbamoyl phosphate [extracellular] <-> carbamoyl phosphate [cytoplasm] | several | - | - | -
Met-Ala transport via proton symport (extracellular to cytosol) | H+ [extracellular] + Met-Ala [extracellular] -> H+ [cytoplasm] + Met-Ala [cytoplasm] | several | - | DAL5 [YJR152W] or PTR2 [YKR093W] | -
O-Phospho-L-serine transport in via proton symport | H+ [extracellular] + 3-phospho-serine [extracellular] -> 3-phospho-serine [cytoplasm] + H+ [cytoplasm] | several | - | - | -
GMP transport via proton symport | H+ [extracellular] + GMP [extracellular] -> GMP [cytoplasm] + H+ [cytoplasm] | several | - | - | -
myo-inositol phosphate transport via diffusion (extracellular to periplasm) | myo-inositol hexakisphosphate [extracellular] <-> myo-inositol hexakisphosphate [cytoplasm] | several | - | - | -
D-glucose 6-phosphate transport | D-glucose 6-phosphate [extracellular] <-> D-glucose 6-phosphate [cytoplasm] | several | - | - | -
UMP transport | UMP [extracellular] <-> UMP [cytoplasm] | several | - | - | -
Phosphoenolpyruvate transport in via proton symport | H+ [extracellular] + phosphoenolpyruvate [extracellular] -> H+ [cytoplasm] + phosphoenolpyruvate [cytoplasm] | several | - | - | -
Mannose 6-phosphate transport via diffusion (extracellular to periplasm) | D-mannose 6-phosphate [extracellular] <-> D-mannose 6-phosphate [cytoplasm] | several | - | - | -
O-Phosphoryl-Ethanolamine transport in via proton symport | H+ [extracellular] + O-phosphoethanolamine [extracellular] -> H+ [cytoplasm] + O-phosphoethanolamine [cytoplasm] | several | - | DNF2 [YDR093W] | -
6-Phospho-D-gluconate transport in/out via proton symport | H+ [extracellular] + 6-phospho-D-gluconate [extracellular] -> 6-phospho-D-gluconate [cytoplasm] + H+ [cytoplasm] | several | - | - | -
MAN1P transport in/out via proton symport | H+ [extracellular] + D-mannose 1-phosphate [extracellular] -> D-mannose 1-phosphate [cytoplasm] + H+ [cytoplasm] | several | - | - | -
Pyrophosphate transport in via proton symport | 2 H+ [extracellular] + diphosphate [extracellular] -> diphosphate [cytoplasm] + 2 H+ [cytoplasm] | several | - | - | -
Choline phosphate intracellular transport | choline phosphate [extracellular] <-> choline phosphate [cytoplasm] | several | - | - | -
thiosulfate transport | thiosulfate [extracellular] <-> thiosulfate [cytoplasm] | several | - | - | -
AMP transport in/out via proton symport | H+ [extracellular] + AMP [extracellular] -> AMP [cytoplasm] + H+ [cytoplasm] | several | - | - | -
23cAMP transport via diffusion (extracellular to periplasm) | 2',3'-cyclic AMP [extracellular] <-> 2',3'-cyclic AMP [cytoplasm] | several | - | - | -
Adenosine- 2'-Monophosphate transport in via proton symport | H+ [extracellular] + adenosine 2'-phosphate [extracellular] -> adenosine 2'-phosphate [cytoplasm] + H+ [cytoplasm] | several | - | - | -
CMP transport in/out via proton symport | H+ [extracellular] + CMP [extracellular] -> CMP [cytoplasm] + H+ [cytoplasm] | several | - | - | -
D-glucosamine transport via diffusion (extracellular to periplasm) | D-Glucosamine [extracellular] <-> D-Glucosamine [cytoplasm] | several | - | - | -
2-deoxy-D-ribose transport | 2-deoxy-D-ribose [extracellular] <-> 2-deoxy-D-ribose [cytoplasm] | several | - | HXT7 [YDR342C] or HXT4 [YHR092C] | -
L-Citrulline transport in via proton symport | H+ [extracellular] + L-citrulline [extracellular] -> H+ [cytoplasm] + L-citrulline [cytoplasm] | several | - | GAP1 [YKR039W] | -
Dihydroxyacetone transport via facilitated diffusion | glycerone [extracellular] <-> glycerone [cytoplasm] | several | - | - | -
Ala-Leu transport via proton symport (extracellular to cytosol) | H+ [extracellular] + Ala-Leu [extracellular] -> H+ [cytoplasm] + Ala-Leu [cytoplasm] | several | - | DAL5 [YJR152W] or PTR2 [YKR093W] | -
L-alanylglycine transport via proton antiport | H+ [extracellular] + Ala-Gly [extracellular] -> H+ [cytoplasm] + Ala-Gly [cytoplasm] | several | - | DAL5 [YJR152W] or PTR2 [YKR093W] | -
N-acetyl-L-glutamate transport | N-acetyl-L-glutamate [extracellular] <-> N-acetyl-L-glutamate [cytoplasm] | several | - | - | -
Lipoamide transport via proton symport | H+ [extracellular] + lipoamide [extracellular] -> H+ [cytoplasm] + lipoamide [cytoplasm] | several | - | - | -
L-methionine S-oxide transport via diffusion (extracellular) | L-Methionine S-oxide [extracellular] <-> L-Methionine S-oxide [cytoplasm] | several | - | - | -
Cysteamine transport via proton antiport | H+ [extracellular] + cysteamine [extracellular] -> H+ [cytoplasm] + cysteamine [cytoplasm] | several | - | - | -
Acetoacetate transport via diffusion | acetoacetate [extracellular] <-> acetoacetate [cytoplasm] | several | - | AQR1 [YNL065W] | -
Ca(2+) transport | H+ [extracellular] + Ca(2+) [extracellular] -> H+ [cytoplasm] + Ca(2+) [cytoplasm] | several | - | SMF1 [YOL122C] | -
chloride transport | chloride [extracellular] <-> chloride [cytoplasm] | several | - | BOR1 [YNL275W] | -
Cu2(+) transport | H+ [extracellular] + Cu2(+) [extracellular] -> H+ [cytoplasm] + Cu2(+) [cytoplasm] | several | - | SMF1 [YOL122C] | -
Mn(2+) transport | H+ [extracellular] + Mn(2+) [extracellular] -> H+ [cytoplasm] + Mn(2+) [cytoplasm] | several | - | ALR1 [YOL130W] | -
Zn(2+) transport | H+ [extracellular] + Zn(2+) [extracellular] -> H+ [cytoplasm] + Zn(2+) [cytoplasm] | several | - | ZRT1 [YGL255W] or ZRT2 [YLR130C] | -
Mg(2+) transport | H+ [extracellular] + Mg(2+) [extracellular] -> H+ [cytoplasm] + Mg(2+) [cytoplasm] | several | - | HIP1 [YGR191W] or ALR1 [YOL130W] | -
ethyl hexanoate transport | ethyl hexanoate [cytoplasm] <-> ethyl hexanoate [extracellular] | several | - | - | -
ethyl octanoate transport | ethyl octanoate [cytoplasm] <-> ethyl octanoate [extracellular] | several | - | - | -
ethyl butanoate transport | ethyl butanoate [cytoplasm] <-> ethyl butanoate [extracellular] | several | - | - | -
hexyl acetate transport | hexyl acetate [cytoplasm] -> hexyl acetate [extracellular] | several | - | - | -
ethyl decanoate transport | ethyl decanoate [cytoplasm] -> ethyl decanoate [extracellular] | several | - | - | -
propanal transport, cytosol | propanal [cytoplasm] <-> propanal [extracellular] | several | - | - | -
1-propyl alcohol transport, cytosol | propanol [cytoplasm] <-> propanol [extracellular] | several | - | - | -
methional transport, cytosol | methional [cytoplasm] <-> methional [extracellular] | several | - | - | -
methionol transport, cytosol | methionol [cytoplasm] <-> methionol [extracellular] | several | - | - | -
(4-hydroxyphenyl)acetaldehyde transport, cytosol | (4-hydroxyphenyl)acetaldehyde [cytoplasm] <-> (4-hydroxyphenyl)acetaldehyde [extracellular] | several | - | - | -
tyrosol transport, cytosol | tyrosol [cytoplasm] <-> tyrosol [extracellular] | several | - | - | -
tyrosyl acetate transport | tyrosyl acetate [cytoplasm] -> tyrosyl acetate [extracellular] | several | - | - | -
methionyl acetate transport | methionyl acetate [cytoplasm] -> methionyl acetate [extracellular] | several | - | - | -
propyl acetate transport | propyl acetate [cytoplasm] -> propyl acetate [extracellular] | several | - | - | -
ethyl propionate transport | ethyl propionate [cytoplasm] -> ethyl propionate [extracellular] | several | - | AQR1 [YNL065W] or JEN1 [YKL217W] | -
ethyl-(2S)-lactate transport | ethyl (2S)-lactate [cytoplasm] <-> ethyl (2S)-lactate [extracellular] | several | - | - | -
ethyl-(2R)-lactate transport | ethyl (2R)-lactate [cytoplasm] <-> ethyl (2R)-lactate [extracellular] | several | - | - | -
diethyl-succinate transport | diethyl succinate [cytoplasm] <-> diethyl succinate [extracellular] | several | - | - | -
monoethyl-succinate transport | monoethyl succinate [cytoplasm] <-> monoethyl succinate [extracellular] | several | - | - | -
ethyl-benzoate transport | ethyl benzoate [cytoplasm] <-> ethyl benzoate [extracellular] | several | - | - | -
ethyl-pyruvate transport | ethyl pyruvate [cytoplasm] <-> ethyl pyruvate [extracellular] | several | - | - | -
benzyl-acetate transport | benzyl acetate [cytoplasm] <-> benzyl acetate [extracellular] | several | - | - | -
ethyl-isobutyrate transport | ethyl isobutyrate [cytoplasm] <-> ethyl isobutyrate [extracellular] | several | - | - | -
ethyl-2-methylbutyrate transport | ethyl 2-methylbutyrate [cytoplasm] <-> ethyl 2-methylbutyrate [extracellular] | several | - | - | -
choline transport | choline [extracellular] + H+ [extracellular] -> choline [cytoplasm] + H+ [cytoplasm] | several | - | HNM1 [YGL077C] | -
Protein PNS1 (pH nine-sensitive protein 1) | choline [cytoplasm] <-> choline [extracellular] | several | - | PNS1 [YOR161C] | -
glycerol transport | glycerol [extracellular] + H+ [extracellular] -> glycerol [cytoplasm] + H+ [cytoplasm] | several | - | STL1 [YDR536W] or GUP1 [YGL084C] or GUP2 [YPL189W] | 15703210, 21623372
glycerol transport via channel | glycerol [cytoplasm] -> glycerol [extracellular] | several | - | AQY3 [YFL054C] or FPS1 [YLL043W] | -